glycolysis I (from glucose 6-phosphate) in an organism or community that the file does not name
Subsystem of YL27 (AGStecher/OMM12-Resource), a genome-scale metabolic model of an organism or community that the file does not name. It holds 43 reactions and 11 genes.

1. 2-phospho-D-glycerate hydro-lyase (phosphoenolpyruvate-forming) (rxn00459_c0), EC 4.2.1.11
   2-Phospho-D-glycerate <=> H2O + Phosphoenolpyruvate  (cytosol)
   Genes: QQR08101_1

2. ATP:pyruvate 2-O-phosphotransferase (rxn00148_c0), EC 2.7.1.40
   H+ + ADP + Phosphoenolpyruvate => Pyruvate + ATP  (cytosol)
   Genes: QQR08630_1

3. ATP:pyruvate,water phosphotransferase (rxn00147_c0), EC 2.7.9.2
   Pyruvate + H2O + ATP => 3 H+ + Phosphate + AMP + Phosphoenolpyruvate  (cytosol)

4. GTP:pyruvate 2-O-phosphotransferase (rxn00304_c0), EC 2.7.1.40
   H+ + Phosphoenolpyruvate + GDP => Pyruvate + GTP  (cytosol)
   Genes: QQR08630_1

5. CTP:pyruvate 2-O-phosphotransferase (rxn00411_c0), EC 2.7.1.40
   H+ + Phosphoenolpyruvate + CDP => Pyruvate + CTP  (cytosol)
   Genes: QQR08630_1

6. CTP:D-fructose-6-phosphate 1-phosphotransferase (rxn00554_c0), EC 2.7.1.11
   CTP + D-fructose-6-phosphate => H+ + CDP + D-fructose-1,6-bisphosphate  (cytosol)
   Genes: QQR08139_1

7. D-Fructose-1,6-bisphosphate 1-phosphohydrolase (rxn00549_c0), EC 3.1.3.11
   H2O + D-fructose-1,6-bisphosphate => Phosphate + D-fructose-6-phosphate  (cytosol)
   Genes: QQR09454_1

8. ATP:D-fructose-6-phosphate 1-phosphotransferase (rxn00545_c0), EC 2.7.1.11
   ATP + D-fructose-6-phosphate => H+ + ADP + D-fructose-1,6-bisphosphate  (cytosol)
   Genes: QQR08139_1

9. D-fructose-1,6-bisphosphate D-glyceraldehyde-3-phosphate-lyase (glycerone-phosphate-forming) (rxn00786_c0), EC 4.1.2.13, 4.1.2.7
   D-fructose-1,6-bisphosphate <=> Glycerone-phosphate + Glyceraldehyde3-phosphate  (cytosol)
   Genes: QQR08656_1

10. D-glyceraldehyde-3-phosphate aldose-ketose-isomerase (rxn00747_c0), EC 5.3.1.1
   Glyceraldehyde3-phosphate <=> Glycerone-phosphate  (cytosol)
   Genes: QQR09530_1

11. Sedoheptulose 1,7-bisphosphate D-glyceraldehyde-3-phosphate-lyase (rxn01334_c0), EC 4.1.2.13, 4.1.2.7
   Sedoheptulose 1,7-bisphosphate <=> Glycerone-phosphate + D-Erythrose4-phosphate  (cytosol)
   Genes: QQR08656_1

12. D-Fructose 1-phosphate D-glyceraldehyde-3-phosphate-lyase (rxn01870_c0), EC 4.1.2.13, 4.1.2.7
   D-fructose-1-phosphate <=> Glycerone-phosphate + D-Glyceraldehyde  (cytosol)
   Genes: QQR08656_1

13. beta-D-fructose-1,6-bisphosphate D-glyceraldehyde-3-phosphate-lyase (glycerone-phosphate-forming) (rxn15116_c0), EC 4.1.2.13, 4.1.2.7
   1,6-di-O-phosphonato-beta-D-fructofuranose <=> Glycerone-phosphate + Glyceraldehyde3-phosphate  (cytosol)
   Genes: QQR08656_1

14. D-Glyceraldehyde-3-phosphate:NAD+ oxidoreductase(phosphorylating) (rxn00781_c0), EC 1.2.1.12
   Phosphate + NAD + Glyceraldehyde3-phosphate <=> H+ + NADH + 1,3-Bisphospho-D-glycerate  (cytosol)
   Genes: QQR08300_1

15. ATP:3-phospho-D-glycerate 1-phosphotransferase (rxn01100_c0), EC 2.7.2.3
   ATP + 3-Phosphoglycerate <=> ADP + 1,3-Bisphospho-D-glycerate  (cytosol)
   Genes: QQR09111_1

16. UTP:D-fructose-6-phosphate 1-phosphotransferase (rxn00556_c0), EC 2.7.1.11
   UTP + D-fructose-6-phosphate => H+ + UDP + D-fructose-1,6-bisphosphate  (cytosol)
   Genes: QQR08139_1

17. ITP:D-fructose-6-phosphate 1-phosphotransferase (rxn00557_c0), EC 2.7.1.11
   ITP + D-fructose-6-phosphate => H+ + IDP + D-fructose-1,6-bisphosphate  (cytosol)
   Genes: QQR08139_1

18. ITP:pyruvate 2-O-phosphotransferase (rxn00517_c0), EC 2.7.1.40
   H+ + Phosphoenolpyruvate + IDP => Pyruvate + ITP  (cytosol)
   Genes: QQR08630_1

19. ITP:Sedoheptulose 7-phosphate 1-phosphotransferase (rxn01348_c0), EC 2.7.1.11
   ITP + Sedoheptulose7-phosphate => H+ + IDP + Sedoheptulose 1,7-bisphosphate  (cytosol)
   Genes: QQR08139_1

20. ITP:D-Tagatose 6-phosphate 1-phosphotransferase (rxn02317_c0), EC 2.7.1.11
   ITP + D-Tagatose 6-phosphate => H+ + IDP + D-Tagatose 1,6-biphosphate  (cytosol)
   Genes: QQR08139_1

21. ITP:D-fructose-6-phosphate 1-phosphotransferase (rxn15066_c0), EC 2.7.1.11
   ITP + 6-O-phosphonato-beta-D-fructofuranose => H+ + IDP + 1,6-di-O-phosphonato-beta-D-fructofuranose  (cytosol)
   Genes: QQR08139_1

22. beta-D-Fructose 1,6-bisphosphate 1-phosphohydrolase (rxn15494_c0), EC 3.1.3.11
   H2O + 1,6-di-O-phosphonato-beta-D-fructofuranose => Phosphate + 6-O-phosphonato-beta-D-fructofuranose  (cytosol)
   Genes: QQR09454_1

23. CTP:D-fructose-6-phosphate 1-phosphotransferase (rxn15063_c0), EC 2.7.1.11
   CTP + 6-O-phosphonato-beta-D-fructofuranose => H+ + CDP + 1,6-di-O-phosphonato-beta-D-fructofuranose  (cytosol)
   Genes: QQR08139_1

24. Fructose-bisphosphatase (rxn33589_c0), EC 3.1.3.11
   H2O + 1,6-di-O-phosphonato-beta-D-fructofuranose => Phosphate + D-fructose-6-phosphate  (cytosol)
   Genes: QQR09454_1

25. D-glucose-6-phosphate aldose-ketose-isomerase (rxn00558_c0), EC 5.3.1.9
   D-glucose-6-phosphate <=> D-fructose-6-phosphate  (cytosol)
   Genes: QQR08260_1

26. beta-D-Glucose 6-phosphate ketol-isomerase (rxn02380_c0), EC 5.3.1.9
   beta-D-Glucose 6-phosphate <=> D-fructose-6-phosphate  (cytosol)
   Genes: QQR08260_1

27. UTP:D-fructose-6-phosphate 1-phosphotransferase (rxn15065_c0), EC 2.7.1.11
   UTP + 6-O-phosphonato-beta-D-fructofuranose => H+ + UDP + 1,6-di-O-phosphonato-beta-D-fructofuranose  (cytosol)
   Genes: QQR08139_1

28. alpha-D-Glucose 6-phosphate ketol-isomerase (rxn15364_c0), EC 5.3.1.9
   6-O-phosphonato-alpha-D-glucopyranose <=> 6-O-phosphonato-beta-D-fructofuranose  (cytosol)
   Genes: QQR08260_1

29. ATP:D-fructose-6-phosphate 1-phosphotransferase (rxn15493_c0), EC 2.7.1.11
   ATP + 6-O-phosphonato-beta-D-fructofuranose => H+ + ADP + 1,6-di-O-phosphonato-beta-D-fructofuranose  (cytosol)
   Genes: QQR08139_1

30. CTP:Sedoheptulose 7-phosphate 1-phosphotransferase (rxn01346_c0), EC 2.7.1.11
   CTP + Sedoheptulose7-phosphate => H+ + CDP + Sedoheptulose 1,7-bisphosphate  (cytosol)
   Genes: QQR08139_1

31. CTP:D-Tagatose 6-phosphate 1-phosphotransferase (rxn02315_c0), EC 2.7.1.11
   CTP + D-Tagatose 6-phosphate => H+ + CDP + D-Tagatose 1,6-biphosphate  (cytosol)
   Genes: QQR08139_1

32. UTP:pyruvate 2-O-phosphotransferase (rxn00460_c0), EC 2.7.1.40
   H+ + UDP + Phosphoenolpyruvate => Pyruvate + UTP  (cytosol)
   Genes: QQR08630_1

33. UTP:Sedoheptulose 7-phosphate 1-phosphotransferase (rxn01347_c0), EC 2.7.1.11
   UTP + Sedoheptulose7-phosphate => H+ + UDP + Sedoheptulose 1,7-bisphosphate  (cytosol)
   Genes: QQR08139_1

34. UTP:D-Tagatose 6-phosphate 1-phosphotransferase (rxn02316_c0), EC 2.7.1.11
   UTP + D-Tagatose 6-phosphate => H+ + UDP + D-Tagatose 1,6-biphosphate  (cytosol)
   Genes: QQR08139_1

35. dATP:pyruvate 2-O-phosphotransferase (rxn00840_c0), EC 2.7.1.40
   H+ + Phosphoenolpyruvate + dADP => Pyruvate + dATP  (cytosol)
   Genes: QQR08630_1

36. dGTP:pyruvate 2-O-phosphotransferase (rxn01354_c0), EC 2.7.1.40
   H+ + Phosphoenolpyruvate + dGDP => Pyruvate + dGTP  (cytosol)
   Genes: QQR08630_1

37. NTP:pyruvate O2-phosphotransferase (rxn01667_c0), EC 2.7.1.40
   H+ + Phosphoenolpyruvate + NDP => Pyruvate + NTP  (cytosol)
   Genes: QQR08630_1

38. 2,3-bisphospho-D-glycerate 2-phosphohydrolase (rxn01104_c0), EC 5.4.2.11, 3.1.3.13
   H2O + DPG => 2 H+ + Phosphate + 3-Phosphoglycerate  (cytosol)
   Genes: QQR09927_1

39. 2-Phospho-D-glycerate 2,3-phosphomutase (rxn01106_c0), EC 5.4.2.12
   2-Phospho-D-glycerate <=> 3-Phosphoglycerate  (cytosol)
   Genes: QQR08586_1 or QQR09927_1

40. ATP:Sedoheptulose 7-phosphate 1-phosphotransferase (rxn01343_c0), EC 2.7.1.11
   ATP + Sedoheptulose7-phosphate => H+ + ADP + Sedoheptulose 1,7-bisphosphate  (cytosol)
   Genes: QQR08139_1

41. alpha-D-Glucose 6-phosphate ketol-isomerase (rxn01977_c0), EC 5.3.1.9
   D-glucose-6-phosphate <=> beta-D-Glucose 6-phosphate  (cytosol)
   Genes: QQR08260_1

42. ATP:D-tagatose-6-phosphate 1-phosphotransferase (rxn02314_c0), EC 2.7.1.11
   ATP + D-Tagatose 6-phosphate => H+ + ADP + D-Tagatose 1,6-biphosphate  (cytosol)
   Genes: QQR08139_1

43. 3-Phospho-D-erythronate hydro-lyase (rxn02936_c0), EC 4.2.1.11
   3-Phospho-D-erythronate <=> H2O + Phosphoenol-4-deoxy-3-tetrulosonate  (cytosol)
   Genes: QQR08101_1